Pathway: Glycerolipid metabolism - Zymomonas mobilis subsp. pomaceae ATCC 29192
KEGG pathway zmp00561
Organism: Zymomonas mobilis subsp. pomaceae ATCC 29192 (Prokaryotes > Bacteria > Alphaproteobacteria > Zymomonas)
Genes are placed on KEGG's reference pathway by orthology. The organism may not use every step.
Class: Metabolism > Lipid metabolism

Reactions
1-Acyl-sn-glycerol 3-phosphate => Phosphatidate. Phosphatidate + CoA <=> 1-Acyl-sn-glycerol 3-phosphate + Acyl-CoA (R02241, EC 2.3.1.51). Catalysed by 1-acyl-sn-glycerol-3-phosphate acyltransferase: Zymop_0789.
Acyl phosphate + sn-Glycerol 3-phosphate => 1-Acyl-sn-glycerol 3-phosphate. Acyl phosphate + sn-Glycerol 3-phosphate <=> 1-Acyl-sn-glycerol 3-phosphate + Orthophosphate (R12241, EC 2.3.1.275). Catalysed by acyl phosphate:glycerol-3-phosphate acyltransferase: Zymop_0106.
D-Glycerate => 2-Phospho-D-glycerate. D-Glycerate + ATP <=> 2-Phospho-D-glycerate + ADP (R08572, EC 2.7.1.165). Catalysed by glycerate 2-kinase: Zymop_1415.
Acyl-[acyl-carrier protein] => Acyl phosphate. Acyl-[acyl-carrier protein] + Orthophosphate <=> Acyl phosphate + Acyl-carrier protein (R12240, EC 2.3.1.274). Catalysed by phosphate acyltransferase: Zymop_1222.
